Methane metabolism in Cutibacterium acnes HL050PA1
Subsystem of AGORA2 Cutibacterium acnes HL050PA1, a genome-scale metabolic model of Cutibacterium acnes HL050PA1, version 2.01. It holds 3 reactions and 2 genes.

- alpha,beta-Dihydroxyethyl-ThDP + formaldehyde <-> glycerone + H+ + Thiamine diphosphate in the cytosol. alpha,beta-Dihydroxyethyl-TPP:formaldehyde glycolaldehydetransferase, encoded by WP_002518991.1.
- formaldehyde + D-xylulose 5-phosphate(2-) <-> glycerone + Glyceraldehyde 3-phosphate in the cytosol. D-Xylulose-5-phosphate:formaldehyde glycolaldehydetransferase, encoded by WP_002518991.1.
- 5,10-Methylenetetrahydromethanopterin + NADP+ <-> 5,10-Methenyl-5,6,7,8-tetrahydromethanopterin + NADPH in the cytosol. 5,10-Methylenetetrahydromethanopterin: NADP+ Oxidoreductase, encoded by WP_002525094.1.